One subsystem of Path2Models BMID000000141090, a genome-scale metabolic model of Blattabacterium sp. subsp. Blattella germanica (strain Bge): 11 reactions and 14 genes.
The model assigns no subsystems; reactions are grouped by the KEGG pathway of their KEGG reaction, so a group may be only a fragment of its pathway. Arrows are two-way because the pipeline did not curate directions.

reaction | equation | compartment | EC | gene rule | PMID
D-fructose-1,6-bisphosphate D-glyceraldehyde-3-phosphate-lyase (glycerone-phosphate-forming) | D-fructofuranose 1,6-bisphosphate(4-) <=> D-glyceraldehyde 3-phosphate + glycerone phosphate | intracellular | 4.1.2.13 | BLBBGE_476 | -
D-Fructose-1,6-bisphosphate 1-phosphohydrolase | H2O + D-fructofuranose 1,6-bisphosphate(4-) <=> beta-D-fructofuranose 6-phosphate(2-) + phosphate | intracellular | 3.1.3.11 | BLBBGE_509 | -
ATP:D-fructose-6-phosphate 1-phosphotransferase | H(+) + D-fructofuranose 1,6-bisphosphate(4-) + ADP <=> ATP + beta-D-fructofuranose 6-phosphate(2-) | intracellular | 2.7.1.11 | BLBBGE_509 | -
(S)-malate:NAD+ oxidoreductase | H(+) + NADH(2-) + oxaloacetate <=> NAD(+) + (S)-malate | intracellular | 1.1.1.299, 1.1.1.37, 1.1.1.38 | BLBBGE_617 | -
3-Phospho-D-glycerate:NAD+ 2-oxidoreductase | H(+) + NADH(2-) + 3-phospho-hydroxypyruvate <=> 3-phospho-D-glycerate + NAD(+) | intracellular | 1.1.1.95 | BLBBGE_283 | -
2-Phospho-D-glycerate 2,3-phosphomutase | 3-phospho-D-glycerate <=> 2-phospho-D-glycerate | intracellular | 5.4.2.1, 5.4.2.4 | BLBBGE_231 | -
2-phospho-D-glycerate hydro-lyase (phosphoenolpyruvate-forming) | H2O + phosphoenolpyruvate <=> 2-phospho-D-glycerate | intracellular | 4.2.1.11 | BLBBGE_264 | -
3-Phosphoserine:2-oxoglutarate aminotransferase | 2-oxoglutarate + O-phospho-L-serine <=> 3-phospho-hydroxypyruvate + L-glutamate | intracellular | 2.6.1.52 | BLBBGE_428 | -
5,10-Methylenetetrahydrofolate:glycine hydroxymethyltransferase | (6R)-5,10-methylenetetrahydrofolate + H2O + glycine <=> L-serine + (6S)-5,6,7,8-tetrahydrofolate | intracellular | 2.1.2.1 | BLBBGE_188 | -
phosphate:oxaloacetate carboxy-lyase (adding phosphate;phosphoenolpyruvate-forming) | H(+) + oxaloacetate + phosphate <=> CO(2) + H2O + phosphoenolpyruvate | intracellular | 4.1.1.31 | BLBBGE_077 | -
pyruvate:ferredoxin 2-oxidoreductase (CoA-acetylating) | H(+) + CO(2) + reduced ferredoxin + acetyl-CoA(4-) <=> CoA + oxidized ferredoxin + pyruvate | intracellular | 1.2.7.-, 1.2.7.1 | BLBBGE_098 or BLBBGE_099 or BLBBGE_147 or BLBBGE_214 or BLBBGE_446 | -

Genes: BLBBGE_476, BLBBGE_264, BLBBGE_231, BLBBGE_509, BLBBGE_617, BLBBGE_283, BLBBGE_428, BLBBGE_188, BLBBGE_098, BLBBGE_099, BLBBGE_147, BLBBGE_214, BLBBGE_446, BLBBGE_077

Subsystem: Methane metabolism